Pathway: Pantothenate and CoA biosynthesis - Francisella sp. LA112445
KEGG pathway frl00770
Organism: Francisella sp. LA112445 (Prokaryotes > Bacteria > other Gammaproteobacteria > Francisella)
The steps and any description are KEGG's general ones. This genome's genes are matched to them by orthology.
Class: Metabolism > Metabolism of cofactors and vitamins

Coenzyme A biosynthesis, pantothenate => CoA (module M00120, complete in this genome):
1. Pantothenate => D-4'-Phosphopantothenate. ATP + Pantothenate <=> ADP + D-4'-Phosphopantothenate (R03018, EC 2.7.1.33). Catalysed by type III pantothenate kinase: FIP56_07555, FIP56_09145.
2. D-4'-Phosphopantothenate => (R)-4'-Phosphopantothenoyl-L-cysteine. CTP + D-4'-Phosphopantothenate + L-Cysteine <=> CMP + Diphosphate + (R)-4'-Phosphopantothenoyl-L-cysteine (R04231, EC 6.3.2.5). Catalysed by phosphopantothenoylcysteine decarboxylase / phosphopantothenate---cysteine ligase: coaBC (FIP56_04945).
3. (R)-4'-Phosphopantothenoyl-L-cysteine => Pantetheine 4'-phosphate. (R)-4'-Phosphopantothenoyl-L-cysteine <=> Pantetheine 4'-phosphate + CO2 (R03269, EC 4.1.1.36). Catalysed by phosphopantothenoylcysteine decarboxylase / phosphopantothenate---cysteine ligase: coaBC.
4. Pantetheine 4'-phosphate <=> Dephospho-CoA. ATP + Pantetheine 4'-phosphate <=> Diphosphate + Dephospho-CoA (R03035, EC 2.7.7.3). Catalysed by pantetheine-phosphate adenylyltransferase: coaD (FIP56_04105).
5. Dephospho-CoA => CoA. ATP + Dephospho-CoA <=> ADP + CoA (R00130, EC 2.7.1.24). Catalysed by dephospho-CoA kinase: FIP56_08530.

Pantothenate biosynthesis, valine/L-aspartate => pantothenate (module M00119, partly present):
1. L-Valine <=> 3-Methyl-2-oxobutanoic acid. L-Valine + 2-Oxoglutarate <=> 3-Methyl-2-oxobutanoic acid + L-Glutamate (R01214, EC 2.6.1.42). Catalysed by branched-chain amino acid aminotransferase: FIP56_00220.
2. 3-Methyl-2-oxobutanoic acid => 2-Dehydropantoate. 5,10-Methylenetetrahydrofolate + 3-Methyl-2-oxobutanoic acid + H2O <=> Tetrahydrofolate + 2-Dehydropantoate (R01226, EC 2.1.2.11). Catalysed by 3-methyl-2-oxobutanoate hydroxymethyltransferase: panB (FIP56_07540).
3. 2-Dehydropantoate <=> (R)-Pantoate. (R)-Pantoate + NADP+ <=> 2-Dehydropantoate + NADPH + H+ (R02472, EC 1.1.1.169). Catalysed by 2-dehydropantoate 2-reductase: FIP56_07535.
4. New starting compound: L-Aspartate => beta-Alanine. L-Aspartate <=> beta-Alanine + CO2 (R00489, EC 4.1.1.11). Catalysed by aspartate 1-decarboxylase: FIP56_07550.
5. (R)-Pantoate + beta-Alanine => Pantothenate. ATP + (R)-Pantoate + beta-Alanine <=> AMP + Diphosphate + Pantothenate (R02473, EC 6.3.2.1). Catalysed by pantoate--beta-alanine ligase: panC (FIP56_07545).

Further reactions:
* CoA + Apo-[acyl-carrier protein] => Acyl-carrier protein + Adenosine 3',5'-bisphosphate. CoA + Apo-[acyl-carrier protein] <=> Adenosine 3',5'-bisphosphate + Acyl-carrier protein (R01625, EC 2.7.8.-). Catalysed by 4'-phosphopantetheinyl transferase: FIP56_09695.
* Pyruvate => (S)-2-Acetolactate. (S)-2-Acetolactate + CO2 <=> 2 Pyruvate (R00226, EC 2.2.1.6). Catalysed by acetolactate synthase I/II/III large subunit: ilvB (FIP56_04375), alsS (FIP56_06870); acetolactate synthase I/III small subunit: FIP56_04380.
* (S)-2-Acetolactate => (R)-2,3-Dihydroxy-3-methylbutanoate. (R)-2,3-Dihydroxy-3-methylbutanoate + NADP+ <=> (S)-2-Acetolactate + NADPH + H+ (R04439, EC 1.1.1.86). Catalysed by ketol-acid reductoisomerase: FIP56_08395.
* (R)-2,3-Dihydroxy-3-methylbutanoate => 3-Methyl-2-oxobutanoic acid. (R)-2,3-Dihydroxy-3-methylbutanoate <=> 3-Methyl-2-oxobutanoic acid + H2O (R04441, EC 4.2.1.9). Catalysed by dihydroxy-acid dehydratase: ilvD (FIP56_04370).
* Pantetheine => Pantetheine 4'-phosphate. ATP + Pantetheine <=> ADP + Pantetheine 4'-phosphate (R02971, EC 2.7.1.33). Catalysed by type III pantothenate kinase: FIP56_07555, FIP56_09145.
* N-((R)-Pantothenoyl)-L-cysteine => (R)-4'-Phosphopantothenoyl-L-cysteine. ATP + N-((R)-Pantothenoyl)-L-cysteine <=> ADP + (R)-4'-Phosphopantothenoyl-L-cysteine (R04391, EC 2.7.1.33). Catalysed by type III pantothenate kinase: FIP56_07555, FIP56_09145.

Modules complete in this genome:
* Valine/isoleucine biosynthesis, pyruvate => valine / 2-oxobutanoate => isoleucine (M00019)
* Coenzyme A biosynthesis, pantothenate => CoA (M00120)
